Model Exported from COBRA Toolbox (hongzhonglu/yeast_GEM_multi_omics_analysis): Biosynthesis of unsaturated fatty acids
Organism: Saccharomyces cerevisiae S288C
19 reactions and 6 genes.

reaction | equation | compartment | EC | gene rule | PMID
enoyl-ACP reductase (butanoyl-ACP) | H+ + NADPH + trans-but-2-enoyl-ACP -> NADP(+) + butanoyl-ACP | cytoplasm | - | ETR1 | -
enoyl-ACP reductase (hexanoyl-ACP) | H+ + NADPH + trans-hex-2-enoyl-ACP -> NADP(+) + hexanoyl-ACP | cytoplasm | - | ETR1 | -
enoyl-ACP reductase (octanoyl-ACP) | H+ + NADPH + trans-oct-2-enoyl-ACP -> NADP(+) + octanoyl-ACP | cytoplasm | - | ETR1 | -
elongase I (3-oxotetradecanoyl-CoA) | lauroyl-CoA + malonyl-CoA + H+ -> CO2 + CoA + 3-oxotetradecanoyl-CoA | cytoplasm | - | ELO1 | -
trans-2-enoyl-CoA reductase (n-C14:0CoA) | H+ + NADPH + trans-tetradec-2-enoyl-CoA -> myristoyl-CoA + NADP(+) | cytoplasm | - | TSC13 | -
elongase I (3-oxopalmitoyl-CoA) | malonyl-CoA + H+ + myristoyl-CoA -> CO2 + CoA + 3-oxopalmitoyl-CoA | cytoplasm | - | ELO1 | -
trans-2-enoyl-CoA reductase (n-C16:0CoA) | H+ + NADPH + trans-hexadec-2-enoyl-CoA -> palmitoyl-CoA + NADP(+) | cytoplasm | - | TSC13 | -
palmitoyl-CoA desaturase (n-C16:0CoA -> n-C16:1CoA), ER membrane | H+ + palmitoyl-CoA + oxygen + NADH -> 2 H2O + palmitoleoyl-CoA(4-) + NAD | cytoplasm | - | OLE1 | -
trans-2-enoyl-CoA reductase (n-C18:0CoA) | H+ + NADPH + trans-octadec-2-enoyl-CoA -> stearoyl-CoA + NADP(+) | cytoplasm | - | TSC13 | -
elongase II or III (3-oxoicosanoyl-CoA) | malonyl-CoA + H+ + stearoyl-CoA -> CO2 + CoA + 3-oxoicosanoyl-CoA | cytoplasm | - | ELO2 or ELO3 | -
stearoyl-CoA desaturase (n-C18:0CoA -> n-C18:1CoA), ER membrane | H+ + stearoyl-CoA + oxygen + NADH -> 2 H2O + NAD + oleoyl-CoA | cytoplasm | - | OLE1 | -
trans-2-enoyl-CoA reductase (n-C20:0CoA) | H+ + NADPH + trans-icos-2-enoyl-CoA -> icosanoyl-CoA + NADP(+) | cytoplasm | - | TSC13 | -
elongase II or III (3-oxodocosanoyl-CoA) | malonyl-CoA + H+ + icosanoyl-CoA -> CO2 + CoA + 3-oxodocosanoyl-CoA | cytoplasm | - | ELO2 or ELO3 | -
trans-2-enoyl-CoA reductase (n-C22:0CoA) | H+ + NADPH + trans-docos-2-enoyl-CoA -> docosanoyl-CoA + NADP(+) | cytoplasm | - | TSC13 | -
elongase II or III (3-oxotetracosanoyl-CoA) | malonyl-CoA + H+ + docosanoyl-CoA -> CO2 + CoA + 3-oxotetracosanoyl-CoA | cytoplasm | - | ELO2 or ELO3 | -
trans-2-enoyl-CoA reductase (n-C24:0CoA) | H+ + NADPH + trans-tetracos-2-enoyl-CoA -> tetracosanoyl-CoA + NADP(+) | cytoplasm | - | TSC13 | -
elongase III (3-oxohexacosanoyl-CoA) | malonyl-CoA + H+ + tetracosanoyl-CoA -> CO2 + CoA + 3-oxohexacosanoyl-CoA | cytoplasm | - | ELO3 | -
trans-2-enoyl-CoA reductase (n-C26:0CoA) | H+ + NADPH + trans-hexacos-2-enoyl-CoA -> NADP(+) + hexacosanoyl-CoA | cytoplasm | - | TSC13 | -
palmitoyl-CoA hydrolase | H2O + trans-2,cis-9-octadecadienoyl-CoA -> CoA + H+ + (9Z,12Z)-octadecadienoate | cytoplasm | - | - | -

Genes: ETR1, ELO1, ELO2, ELO3, TSC13, OLE1